MGYG000313261.gff (ParkinsonLab/ChickenGIT_modeling): adenine salvage
Organism: an organism or community that the file does not name
4 reactions and 1 gene.

1. AMP:diphosphate phospho-D-ribosyltransferase (rxn00139_c0), EC 2.4.2.7
   PRPP + Adenine → PPi + H+ + AMP  (cytosol)
   Genes: MGYG000313261_82_1801_2322

2. GMP:diphosphate 5-phospho-alpha-D-ribosyltransferase (rxn00915_c0), EC 2.4.2.7
   PRPP + Guanine → PPi + H+ + GMP  (cytosol)
   Genes: MGYG000313261_82_1801_2322

3. 1-(5'-Phosphoribosyl)-5-amino-4-imidazolecarboxamide:pyrophosphate phosphoribosyltransferase (rxn03039_c0), EC 2.4.2.7
   PRPP + 5-Amino-4-imidazolecarboxyamide → PPi + H+ + AICAR  (cytosol)
   Genes: MGYG000313261_82_1801_2322

4. adenine phosphoribosyltransferase (rxn12778_c0), EC 2.4.2.7
   PPi + H+ + AICAR ⇌ PRPP + C04051  (cytosol)
   Genes: MGYG000313261_82_1801_2322